iFF708 (Sophlechim/Modelagem-in-silico-de-plataformas-microbianas-em-escala-gen-mica): Transport, extracellular (part 2 of 2)
Organism: Saccharomyces cerevisiae S288C
282 reactions and 75 genes.

reaction | equation | compartment | EC | gene rule | PMID
FCY2_2: Purine-cytosine permease FCY2 | adenine_C5H5N5 [extracellular space] + H(+) [extracellular space] => adenine_C5H5N5 [cytosol] | several | - | FCY2 [YER056C] | -
U206_: Transport of citrate, extracellular | H(+) [extracellular space] + citrate_C6H8O7 [extracellular space] <=> citrate_C6H8O7 [cytosol] | several | - | - | -
U184_: Transport of deoxyuridine, extracellular | deoxyuridine_C9H12N2O5 [extracellular space] + H(+) [extracellular space] => deoxyuridine_C9H12N2O5 [cytosol] | several | - | - | -
U183_: Transport of deoxycytidine, extracellular | deoxycytidine_C9H13N3O4 [extracellular space] + H(+) [extracellular space] => deoxycytidine_C9H13N3O4 [cytosol] | several | - | - | -
U186_: Transport of cytidine, extracellular | H(+) [extracellular space] + cytidine_C9H13N3O5 [extracellular space] => cytidine_C9H13N3O5 [cytosol] | several | - | - | -
U162_: Transport of glucosamine, extracellular | glucosamine_C6H13NO5 [extracellular space] + H(+) [extracellular space] <=> glucosamine_C6H13NO5 [cytosol] | several | - | - | -
U185_: Transport of adenosine, extracellular | H(+) [extracellular space] + adenosine_C10H13N5O4 [extracellular space] => adenosine_C10H13N5O4 [cytosol] | several | - | - | -
U161_: Transport of glucitol, extracellular | H(+) [extracellular space] + L-glucitol_C6H14O6 [extracellular space] => L-glucitol_C6H14O6 [cytosol] | several | - | - | -
AUS1_2: ATP-dependent permease AUS1 | zymosterol_C27H44O [extracellular space] <=> zymosterol_C27H44O [cytosol] | several | - | AUS1 [YOR011W] | -
AUS1_1: ATP-dependent permease AUS1 | ergosterol_C28H44O [extracellular space] <=> ergosterol_C28H44O [cytosol] | several | - | AUS1 [YOR011W] | -
U180_: Transport of deoxyinosine, extracellular | H(+) [extracellular space] + deoxyinosine_C10H12N4O4 [extracellular space] => deoxyinosine_C10H12N4O4 [cytosol] | several | - | - | -
HXT17_3: Hexose transporter HXT17 | alpha-D-mannose_C6H12O6 [extracellular space] => alpha-D-mannose_C6H12O6 [cytosol] | several | - | HXT17 [YNR072W] | -
HXT17_2: Hexose transporter HXT17 | D-fructose_C6H12O6 [extracellular space] => D-fructose_C6H12O6 [cytosol] | several | - | HXT17 [YNR072W] | -
HXT17_1: Hexose transporter HXT17 | alpha-D-glucose_C6H12O6 [extracellular space] => alpha-D-glucose_C6H12O6 [cytosol] | several | - | HXT17 [YNR072W] | -
U182_: Transport of deoxyadenosine, extracellular | H(+) [extracellular space] + deoxyadenosine_C10H13N5O3 [extracellular space] => deoxyadenosine_C10H13N5O3 [cytosol] | several | - | - | -
TPN1_2: Vitamin B6 transporter TPN1 | adenine_C5H5N5 [extracellular space] + H(+) [extracellular space] => adenine_C5H5N5 [cytosol] | several | - | TPN1 [YGL186C] | -
TPN1_1: Vitamin B6 transporter TPN1 | H(+) [extracellular space] + cytosine_C4H5N3O [extracellular space] => cytosine_C4H5N3O [cytosol] | several | - | TPN1 [YGL186C] | -
U181_: Transport of deoxyguanosine, extracellular | H(+) [extracellular space] + deoxyguanosine_C10H13N5O4 [extracellular space] => deoxyguanosine_C10H13N5O4 [cytosol] | several | - | - | -
THI7: Thiamine transporter | H(+) [extracellular space] + thiamin_C12H17N4OS [extracellular space] => thiamin_C12H17N4OS [cytosol] | several | - | THI7 [YLR237W] | -
U168_: Transport of trehalose, extracellular | H(+) [extracellular space] + alpha,alpha-trehalose_C12H22O11 [extracellular space] => alpha,alpha-trehalose_C12H22O11 [cytosol] | several | - | - | -
CAN1_2: Arginine permease | H(+) [extracellular space] + L-ornithine_C5H12N2O2 [extracellular space] <=> L-ornithine_C5H12N2O2 [cytosol] | several | - | CAN1 [YEL063C] | -
GAP1_21: General amino-acid permease GAP1 | H(+) [extracellular space] + L-ornithine_C5H12N2O2 [extracellular space] <=> L-ornithine_C5H12N2O2 [cytosol] | several | - | GAP1 [YKR039W] | -
CAN1_1: Arginine permease | L-arginine_C6H14N4O2 [extracellular space] + H(+) [extracellular space] <=> L-arginine_C6H14N4O2 [cytosol] | several | - | CAN1 [YEL063C] | -
GAP1_3: General amino-acid permease GAP1 | L-arginine_C6H14N4O2 [extracellular space] + H(+) [extracellular space] <=> L-arginine_C6H14N4O2 [cytosol] | several | - | GAP1 [YKR039W] | -
ALP1: Basic amino-acid permease | L-arginine_C6H14N4O2 [extracellular space] + H(+) [extracellular space] <=> L-arginine_C6H14N4O2 [cytosol] | several | - | ALP1 [YNL270C] | -
HXT15_1: Hexose transporter HXT15 | alpha-D-glucose_C6H12O6 [extracellular space] => alpha-D-glucose_C6H12O6 [cytosol] | several | - | HXT15 [YDL245C] | -
HXT15_3: Hexose transporter HXT15 | alpha-D-mannose_C6H12O6 [extracellular space] => alpha-D-mannose_C6H12O6 [cytosol] | several | - | HXT15 [YDL245C] | -
HXT15_2: Hexose transporter HXT15 | D-fructose_C6H12O6 [extracellular space] => D-fructose_C6H12O6 [cytosol] | several | - | HXT15 [YDL245C] | -
U167_: Transport of ribose, extracellular | H(+) [extracellular space] + D-ribose_C5H10O5 [extracellular space] => D-ribose_C5H10O5 [cytosol] | several | - | - | -
FEN2: Pantothenate transporter FEN2 | H(+) [extracellular space] + (R)-pantothenate_C9H17NO5 [extracellular space] <=> (R)-pantothenate_C9H17NO5 [cytosol] | several | - | FEN2 [YCR028C] | -
DAL4: Allantoin permease | allantoin_C4H6N4O3 [extracellular space] => allantoin_C4H6N4O3 [cytosol] | several | - | DAL4 [YIR028W] | -
DAL5: Allantoate permease | allantoate_C4H8N4O4 [extracellular space] => allantoate_C4H8N4O4 [cytosol] | several | - | DAL5 [YJR152W] | -
HXT2_1: High-affinity glucose transporter HXT2 | alpha-D-glucose_C6H12O6 [extracellular space] => alpha-D-glucose_C6H12O6 [cytosol] | several | - | HXT2 [YMR011W] | -
HXT2_2: High-affinity glucose transporter HXT2 | D-fructose_C6H12O6 [extracellular space] => D-fructose_C6H12O6 [cytosol] | several | - | HXT2 [YMR011W] | -
HXT2_3: High-affinity glucose transporter HXT2 | alpha-D-mannose_C6H12O6 [extracellular space] => alpha-D-mannose_C6H12O6 [cytosol] | several | - | HXT2 [YMR011W] | -
FUI1_2: Uridine permease | H(+) [extracellular space] + uridine_C9H12N2O6 [extracellular space] => uridine_C9H12N2O6 [cytosol] | several | - | FUI1 [YBL042C] | -
FUI1_1: Uridine permease | H(+) [extracellular space] + uridine_C9H12N2O6 [extracellular space] => uridine_C9H12N2O6 [cytosol] | several | - | FUI1 [YBL042C] | -
FUI1_3: Uridine permease | H(+) [extracellular space] + uridine_C9H12N2O6 [extracellular space] => uridine_C9H12N2O6 [cytosol] | several | - | FUI1 [YBL042C] | -
AGP1_13: General amino acid permease AGP1 | H(+) [extracellular space] + L-threonine_C4H9NO3 [extracellular space] <=> L-threonine_C4H9NO3 [cytosol] | several | - | AGP1 [YCL025C] | -
GAP1_19: General amino-acid permease GAP1 | H(+) [extracellular space] + L-threonine_C4H9NO3 [extracellular space] <=> L-threonine_C4H9NO3 [cytosol] | several | - | GAP1 [YKR039W] | -
GNP1_7: High-affinity glutamine permease | H(+) [extracellular space] + L-threonine_C4H9NO3 [extracellular space] <=> L-threonine_C4H9NO3 [cytosol] | several | - | GNP1 [YDR508C] | -
TAT1_12: Valine/tyrosine/tryptophan amino-acid permease | H(+) [extracellular space] + L-threonine_C4H9NO3 [extracellular space] <=> L-threonine_C4H9NO3 [cytosol] | several | - | TAT1 [YBR069C] | -
U188_: Transport of deoxyadenosine, extracellular | H(+) [extracellular space] + deoxyadenosine_C10H13N5O3 [extracellular space] => deoxyadenosine_C10H13N5O3 [cytosol] | several | - | - | -
U164_: Transport of melibiose, extracellular | H(+) [extracellular space] + melibiose_C12H22O11 [extracellular space] => melibiose_C12H22O11 [cytosol] | several | - | - | -
HXT13_3: Hexose transporter HXT13 | alpha-D-mannose_C6H12O6 [extracellular space] => alpha-D-mannose_C6H12O6 [cytosol] | several | - | HXT13 [YEL069C] | -
HXT13_2: Hexose transporter HXT13 | D-fructose_C6H12O6 [extracellular space] => D-fructose_C6H12O6 [cytosol] | several | - | HXT13 [YEL069C] | -
HXT13_1: Hexose transporter HXT13 | alpha-D-glucose_C6H12O6 [extracellular space] => alpha-D-glucose_C6H12O6 [cytosol] | several | - | HXT13 [YEL069C] | -
U187_: Transport of thymidine, extracellular | H(+) [extracellular space] + thymidine_C10H14N2O5 [extracellular space] => thymidine_C10H14N2O5 [cytosol] | several | - | - | -
U163_: Transport of mannitol, extracellular | H(+) [extracellular space] + D-mannitol_C6H14O6 [extracellular space] => D-mannitol_C6H14O6 [cytosol] | several | - | - | -
HXT14: Hexose transporter HXT14 | D-galactose_C6H12O6 [extracellular space] => D-galactose_C6H12O6 [cytosol] | several | - | HXT14 [YNL318C] | -
U166_: Transport of rhamnose, extracellular | H(+) [extracellular space] + D-rhamnose_C6H12O5 [extracellular space] => D-rhamnose_C6H12O5 [cytosol] | several | - | - | -
PMA2: Plasma membrane ATPase 2 | ATP_C10H16N5O13P3 [cytosol] => H(+) [extracellular space] + phosphate_H3O4P [cytosol] + ADP_C10H15N5O10P2 [cytosol] | several | 3.6.3.6 | PMA2 [YPL036W] | -
PMA1: Plasma membrane ATPase 1 | ATP_C10H16N5O13P3 [cytosol] => H(+) [extracellular space] + phosphate_H3O4P [cytosol] + ADP_C10H15N5O10P2 [cytosol] | several | 3.6.3.6 | PMA1 [YGL008C] | -
U189_: Transport of deoxycytidine, extracellular | deoxycytidine_C9H13N3O4 [extracellular space] + H(+) [extracellular space] => deoxycytidine_C9H13N3O4 [cytosol] | several | - | - | -
U165_: Transport of N-acetylglucosamine, extracellular | H(+) [extracellular space] + N-acetyl-D-glucosamine_C8H15NO6 [extracellular space] => N-acetyl-D-glucosamine_C8H15NO6 [cytosol] | several | - | - | -
GAP1_14: General amino-acid permease GAP1 | H(+) [extracellular space] + L-proline_C5H9NO2 [extracellular space] <=> L-proline_C5H9NO2 [cytosol] | several | - | GAP1 [YKR039W] | -
PUT4_3: Proline-specific permease | H(+) [extracellular space] + L-proline_C5H9NO2 [extracellular space] <=> L-proline_C5H9NO2 [cytosol] | several | - | PUT4 [YOR348C] | -
FCY21_2: Purine-cytosine permease FCY21 | adenine_C5H5N5 [extracellular space] + H(+) [extracellular space] => adenine_C5H5N5 [cytosol] | several | - | FCY21 [YER060W] | -
FCY21_1: Purine-cytosine permease FCY21 | H(+) [extracellular space] + cytosine_C4H5N3O [extracellular space] => cytosine_C4H5N3O [cytosol] | several | - | FCY21 [YER060W] | -
U215_: Transport of glyceraldehyde, extracellular | glycolaldehyde_C2H4O2 [extracellular space] <=> glycolaldehyde_C2H4O2 [cytosol] | several | - | - | -
HXT6_1: High-affinity hexose transporter HXT6 | alpha-D-glucose_C6H12O6 [extracellular space] => alpha-D-glucose_C6H12O6 [cytosol] | several | - | HXT6 [YDR343C] | -
HXT6_2: High-affinity hexose transporter HXT6 | D-fructose_C6H12O6 [extracellular space] => D-fructose_C6H12O6 [cytosol] | several | - | HXT6 [YDR343C] | -
HXT6_3: High-affinity hexose transporter HXT6 | alpha-D-mannose_C6H12O6 [extracellular space] => alpha-D-mannose_C6H12O6 [cytosol] | several | - | HXT6 [YDR343C] | -
GAP1_20: General amino-acid permease GAP1 | L-lysine_C6H14N2O2 [extracellular space] + H(+) [extracellular space] <=> L-lysine_C6H14N2O2 [cytosol] | several | - | GAP1 [YKR039W] | -
LYP1: Lysine-specific permease | L-lysine_C6H14N2O2 [extracellular space] + H(+) [extracellular space] <=> L-lysine_C6H14N2O2 [cytosol] | several | - | LYP1 [YNL268W] | -
U214_: ATP drain flux for constant maintanence requirements | ATP_C10H16N5O13P3 => phosphate_H3O4P + ADP_C10H15N5O10P2 | cytosol | - | - | -
HXT10_2: Hexose transporter HXT10 | D-galactose_C6H12O6 [extracellular space] => D-galactose_C6H12O6 [cytosol] | several | - | HXT10 [YFL011W] | -
HXT10_1: Hexose transporter HXT10 | alpha-D-glucose_C6H12O6 [extracellular space] => alpha-D-glucose_C6H12O6 [cytosol] | several | - | HXT10 [YFL011W] | -
HXT10_4: Hexose transporter HXT10 | alpha-D-mannose_C6H12O6 [extracellular space] => alpha-D-mannose_C6H12O6 [cytosol] | several | - | HXT10 [YFL011W] | -
HXT10_3: Hexose transporter HXT10 | D-fructose_C6H12O6 [extracellular space] => D-fructose_C6H12O6 [cytosol] | several | - | HXT10 [YFL011W] | -
HXT4_1: Low-affinity glucose transporter HXT4 | alpha-D-glucose_C6H12O6 [extracellular space] => alpha-D-glucose_C6H12O6 [cytosol] | several | - | HXT4 [YHR092C] | -
U211_: Transport of fatty acids, extracellular | stearic acid_C18H36O2 [extracellular space] => stearic acid_C18H36O2 [cytosol] | several | - | - | -
HXT4_2: Low-affinity glucose transporter HXT4 | alpha-D-glucose_C6H12O6 [extracellular space] => alpha-D-glucose_C6H12O6 [cytosol] | several | - | HXT4 [YHR092C] | -
HXT4_3: Low-affinity glucose transporter HXT4 | D-fructose_C6H12O6 [extracellular space] => D-fructose_C6H12O6 [cytosol] | several | - | HXT4 [YHR092C] | -
HXT4_4: Low-affinity glucose transporter HXT4 | alpha-D-mannose_C6H12O6 [extracellular space] => alpha-D-mannose_C6H12O6 [cytosol] | several | - | HXT4 [YHR092C] | -
AGP2: General amino acid permease AGP2 | carnitinium_C7H15NO3 [extracellular space] <=> carnitinium_C7H15NO3 [cytosol] | several | - | AGP2 [YBR132C] | -
FPS1: Glycerol uptake/efflux facilitator protein | glycerol_C3H8O3 [extracellular space] <=> glycerol_C3H8O3 [cytosol] | several | - | FPS1 [YLL043W] | -
PMP2: Plasma membrane ATPase proteolipid 2 | ATP_C10H16N5O13P3 [cytosol] => H(+) [extracellular space] + phosphate_H3O4P [cytosol] + ADP_C10H15N5O10P2 [cytosol] | several | - | PMP2 [YEL017C-A] | -
PMP1: Plasma membrane ATPase proteolipid 1 | ATP_C10H16N5O13P3 [cytosol] => H(+) [extracellular space] + phosphate_H3O4P [cytosol] + ADP_C10H15N5O10P2 [cytosol] | several | - | PMP1 [YCR024C-A] | -
DIP5_5: Dicarboxylic amino acid permease | glycine_C2H5NO2 [extracellular space] + H(+) [extracellular space] <=> glycine_C2H5NO2 [cytosol] | several | - | DIP5 [YPL265W] | -
TAT2_3: Tryptophan permease | glycine_C2H5NO2 [extracellular space] + H(+) [extracellular space] <=> glycine_C2H5NO2 [cytosol] | several | - | TAT2 [YOL020W] | -
GAP1_7: General amino-acid permease GAP1 | glycine_C2H5NO2 [extracellular space] + H(+) [extracellular space] <=> glycine_C2H5NO2 [cytosol] | several | - | GAP1 [YKR039W] | -
PUT4_2: Proline-specific permease | glycine_C2H5NO2 [extracellular space] + H(+) [extracellular space] <=> glycine_C2H5NO2 [cytosol] | several | - | PUT4 [YOR348C] | -
U190_: Transport of deoxyuridine, extracellular | deoxyuridine_C9H12N2O5 [extracellular space] + H(+) [extracellular space] => deoxyuridine_C9H12N2O5 [cytosol] | several | - | - | -
SAM3: S-adenosylmethionine permease SAM3 | H(+) [extracellular space] + S-adenosyl-L-methionine_C15H22N6O5S [extracellular space] => S-adenosyl-L-methionine_C15H22N6O5S [cytosol] | several | - | SAM3 [YPL274W] | -
UGA4_2: GABA-specific permease | 5-aminolevulinate_C5H9NO3 [extracellular space] + H(+) [extracellular space] => 5-aminolevulinate_C5H9NO3 [cytosol] | several | - | UGA4 [YDL210W] | -
UGA4_1: GABA-specific permease | gamma-aminobutyrate_C4H9NO2 [extracellular space] + H(+) [extracellular space] => gamma-aminobutyrate_C4H9NO2 [cytosol] | several | - | UGA4 [YDL210W] | -
U217_: Transport of methane, extracellular | methane_CH4 [extracellular space] <=> methane_CH4 [cytosol] | several | - | - | -
HNM1: Choline transport protein | H(+) [extracellular space] + choline_C5H14NO [extracellular space] => choline_C5H14NO [cytosol] | several | - | HNM1 [YGL077C] | -
YOR192CTHI72: Putative thiamine transporter YOR192C | H(+) [extracellular space] + thiamin_C12H17N4OS [extracellular space] => thiamin_C12H17N4OS [cytosol] | several | - | THI72 [YOR192C] | -
U216_: Transport of acetaldehyde, extracellular | acetaldehyde_C2H4O [extracellular space] <=> acetaldehyde_C2H4O [cytosol] | several | - | - | -
U219_: Transport of dTTP, extracellular | dTTP_C10H17N2O14P3 [extracellular space] <=> dTTP_C10H17N2O14P3 [cytosol] | several | - | - | -
HXT8_2: Hexose transporter HXT8 | D-fructose_C6H12O6 [extracellular space] => D-fructose_C6H12O6 [cytosol] | several | - | HXT8 [YJL214W] | -
HXT8_3: Hexose transporter HXT8 | alpha-D-mannose_C6H12O6 [extracellular space] => alpha-D-mannose_C6H12O6 [cytosol] | several | - | HXT8 [YJL214W] | -
HXT8_1: Hexose transporter HXT8 | alpha-D-glucose_C6H12O6 [extracellular space] => alpha-D-glucose_C6H12O6 [cytosol] | several | - | HXT8 [YJL214W] | -
U218_: Transport of adenosine 3',5'-bisphosphate, extracellular | adenosine 3',5'-bisphosphate_C10H15N5O10P2 [extracellular space] <=> adenosine 3',5'-bisphosphate_C10H15N5O10P2 [cytosol] | several | - | - | -
MMP1: S-methylmethionine permease 1 | H(+) [extracellular space] + S-methyl-L-methionine_C6H13NO2S [extracellular space] => S-methyl-L-methionine_C6H13NO2S [cytosol] | several | - | MMP1 [YLL061W] | -
U196_: Transport of nucleosides and deoxynucleoside, extracellular | H(+) [extracellular space] + deoxyinosine_C10H12N4O4 [extracellular space] => deoxyinosine_C10H12N4O4 [cytosol] | several | - | - | -
U172_: Transport of spermidine, extracellular | H(+) [extracellular space] + spermidine_C7H19N3 [extracellular space] => spermidine_C7H19N3 [cytosol] | several | - | - | -
U195_: Transport of nucleosides and deoxynucleoside, extracellular | H(+) [extracellular space] + thymidine_C10H14N2O5 [extracellular space] => thymidine_C10H14N2O5 [cytosol] | several | - | - | -
U171_: Transport of putrescine, extracellular | H(+) [extracellular space] + putrescine_C4H12N2 [extracellular space] => putrescine_C4H12N2 [cytosol] | several | - | - | -
U198_: Transport of nucleosides and deoxynucleoside, extracellular | H(+) [extracellular space] + deoxyadenosine_C10H13N5O3 [extracellular space] => deoxyadenosine_C10H13N5O3 [cytosol] | several | - | - | -
U174_: Transport of adenosine, extracellular | H(+) [extracellular space] + adenosine_C10H13N5O4 [extracellular space] => adenosine_C10H13N5O4 [cytosol] | several | - | - | -
SUL2: Sulfate permease 2 | sulfate_H2O4S [extracellular space] => sulfate_H2O4S [cytosol] | several | - | SUL2 [YLR092W] | -
SUL1: Sulfate permease 1 | sulfate_H2O4S [extracellular space] => sulfate_H2O4S [cytosol] | several | - | SUL1 [YBR294W] | -
NHA1: Na(+)/H(+) antiporter | sodium [extracellular space] <=> H(+) [extracellular space] + sodium [cytosol] | several | - | NHA1 [YLR138W] | -
U197_: Transport of nucleosides and deoxynucleoside, extracellular | H(+) [extracellular space] + deoxyguanosine_C10H13N5O4 [extracellular space] => deoxyguanosine_C10H13N5O4 [cytosol] | several | - | - | -
U173_: Transport of nicotinamide mononucleotide, extracellular | H(+) [extracellular space] + nicotinamide mononucleotide_C11H15N2O8P [extracellular space] => NMN_C11H15N2O8P [cytosol] | several | - | - | -
U192_: Transport of nucleosides and deoxynucleoside, extracellular | H(+) [extracellular space] + guanosine_C10H13N5O5 [extracellular space] => guanosine_C10H13N5O5 [cytosol] | several | - | - | -
PTR2_1: Peptide transporter PTR2 | H(+) [extracellular space] + dipeptide_C4H6N2O3R2 [extracellular space] => dipeptide_C4H6N2O3R2 [cytosol] | several | - | PTR2 [YKR093W] | -
PTR2_3: Peptide transporter PTR2 | H(+) [extracellular space] + peptide [extracellular space] => peptide [cytosol] | several | - | PTR2 [YKR093W] | -
PTR2_2: Peptide transporter PTR2 | H(+) [extracellular space] + oligopeptide [extracellular space] => oligopeptide [cytosol] | several | - | PTR2 [YKR093W] | -
U191_: Transport of nucleosides and deoxynucleoside, extracellular | H(+) [extracellular space] + adenosine_C10H13N5O4 [extracellular space] => adenosine_C10H13N5O4 [cytosol] | several | - | - | -
PUT4_4: Proline-specific permease | gamma-aminobutyrate_C4H9NO2 [extracellular space] + H(+) [extracellular space] => gamma-aminobutyrate_C4H9NO2 [cytosol] | several | - | PUT4 [YOR348C] | -
U194_: Transport of nucleosides and deoxynucleoside, extracellular | inosine_C10H12N4O5 [extracellular space] + H(+) [extracellular space] => inosine_C10H12N4O5 [cytosol] | several | - | - | -
U170_: Transport of D-xylose, extracellular | D-xylose_C5H10O5 [extracellular space] <=> D-xylose_C5H10O5 [cytosol] | several | - | - | -
HXT16_3: Hexose transporter HXT16 | alpha-D-mannose_C6H12O6 [extracellular space] => alpha-D-mannose_C6H12O6 [cytosol] | several | - | HXT16 [YJR158W] | -
HXT16_2: Hexose transporter HXT16 | D-fructose_C6H12O6 [extracellular space] => D-fructose_C6H12O6 [cytosol] | several | - | HXT16 [YJR158W] | -
YGR125W: Uncharacterized sulfate permease | sulfate_H2O4S [extracellular space] => sulfate_H2O4S [cytosol] | several | - | VSB1 [YGR125W] | -
HXT16_1: Hexose transporter HXT16 | alpha-D-glucose_C6H12O6 [extracellular space] => alpha-D-glucose_C6H12O6 [cytosol] | several | - | HXT16 [YJR158W] | -
U193_: Transport of nucleosides and deoxynucleoside, extracellular | H(+) [extracellular space] + cytidine_C9H13N3O5 [extracellular space] => cytidine_C9H13N3O5 [cytosol] | several | - | - | -
HXT1_1: Low-affinity glucose transporter HXT1 | alpha-D-glucose_C6H12O6 [extracellular space] => alpha-D-glucose_C6H12O6 [cytosol] | several | - | HXT1 [YHR094C] | -
HXT1_2: Low-affinity glucose transporter HXT1 | D-fructose_C6H12O6 [extracellular space] => D-fructose_C6H12O6 [cytosol] | several | - | HXT1 [YHR094C] | -
HXT1_3: Low-affinity glucose transporter HXT1 | alpha-D-mannose_C6H12O6 [extracellular space] => alpha-D-mannose_C6H12O6 [cytosol] | several | - | HXT1 [YHR094C] | -
U156_: Transport of a-methylglucoside, extracellular | methylglucoside_C7H14O6 [extracellular space] <=> methylglucoside_C7H14O6 [cytosol] | several | - | - | -
U179_: Transport of thymidine, extracellular | H(+) [extracellular space] + thymidine_C10H14N2O5 [extracellular space] => thymidine_C10H14N2O5 [cytosol] | several | - | - | -
U158_: Transport of arabinose (low affinity), extracellular | D-arabinose_C5H10O5 [extracellular space] <=> D-arabinose_C5H10O5 [cytosol] | several | - | - | -
MAL31: Maltose permease MAL31 | malate_C4H6O5 [extracellular space] + H(+) [extracellular space] <=> malate_C4H6O5 [cytosol] | several | - | MAL31 [YBR298C] | -
U155_: a-ketoglutarate/malate translocator, extracellular | malate_C4H6O5 [extracellular space] + 2-oxoglutarate_C5H6O5 [cytosol] <=> 2-oxoglutarate_C5H6O5 [extracellular space] + malate_C4H6O5 [cytosol] | several | - | - | -
U213_: Transport of a-ketoglutarate, extracellular | 2-oxoglutarate_C5H6O5 [extracellular space] + H(+) [extracellular space] <=> 2-oxoglutarate_C5H6O5 [cytosol] | several | - | - | -
U157_: Transport of sorbose, extracellular | sorbose_C6H12O6 [extracellular space] <=> sorbose_C6H12O6 [cytosol] | several | - | - | -
DUR3: Urea active transporter | 2 H(+) [extracellular space] + urea_CH4N2O [extracellular space] <=> urea_CH4N2O [cytosol] | several | - | DUR3 [YHL016C] | -
GAL2_1: Galactose transporter | alpha-D-glucose_C6H12O6 [extracellular space] => alpha-D-glucose_C6H12O6 [cytosol] | several | - | GAL2 [YLR081W] | -
U176_: Transport of cytidine, extracellular | H(+) [extracellular space] + cytidine_C9H13N3O5 [extracellular space] => cytidine_C9H13N3O5 [cytosol] | several | - | - | -
STL1_1: Sugar transporter STL1 | alpha-D-glucose_C6H12O6 [extracellular space] => alpha-D-glucose_C6H12O6 [cytosol] | several | - | STL1 [YDR536W] | -
STL1_2: Sugar transporter STL1 | D-galactose_C6H12O6 [extracellular space] => D-galactose_C6H12O6 [cytosol] | several | - | STL1 [YDR536W] | -
U199_: Transport of nucleosides and deoxynucleoside, extracellular | deoxycytidine_C9H13N3O4 [extracellular space] + H(+) [extracellular space] => deoxycytidine_C9H13N3O4 [cytosol] | several | - | - | -
FUR4: Uracil permease | uracil_C4H4N2O2 [extracellular space] + H(+) [extracellular space] => uracil_C4H4N2O2 [cytosol] | several | - | FUR4 [YBR021W] | -
U175_: Transport of guanosine, extracellular | H(+) [extracellular space] + guanosine_C10H13N5O5 [extracellular space] => guanosine_C10H13N5O5 [cytosol] | several | - | - | -
U178_: Transport of xanthosine, extracellular | xanthosine_C10H12N4O6 [extracellular space] + H(+) [extracellular space] => xanthosine_C10H12N4O6 [cytosol] | several | - | - | -
U154_: Transport of sucrose, extracellular | H(+) [extracellular space] + sucrose_C12H22O11 [extracellular space] => sucrose_C12H22O11 [cytosol] | several | - | - | -
U177_: Transport of inosine, extracellular | inosine_C10H12N4O5 [extracellular space] + H(+) [extracellular space] => inosine_C10H12N4O5 [cytosol] | several | - | - | -
U153_: Maltase permease | H(+) [extracellular space] + maltose_C12H22O11 [extracellular space] => maltose_C12H22O11 [cytosol] | several | - | - | -